Vitamin B6 metabolism in Enterococcus faecalis UAA702
Subsystem of AGORA2 Enterococcus faecalis UAA702, a genome-scale metabolic model of Enterococcus faecalis UAA702, version 2.01. It holds 3 reactions and 4 genes.

- Water + O-Phospho-4-hydroxy-L-threonine -> 4-Hydroxy-L-threonine + hydrogenphosphate in the cytosol. 4-Hydroxy-L-threonine synthase (EC 4.2.3.1), encoded by UK1_RS14930.
- 4-Phospho-D-erythronate + Nicotinamide adenine dinucleotide <-> proton + Nicotinamide adenine dinucleotide - reduced + 2-Oxo-3-hydroxy-4-phosphobutanoate in the cytosol. Erythronate 4-phosphate (4per) dehydrogenase (EC 1.1.1.290), encoded by 1158640.3.2797_4.peg.
- ATP + Pyridoxal -> ADP + proton + Pyridoxal 5-phosphate in the cytosol. Pyridoxal Kinase (EC 2.7.1.35), encoded by 1158640.3.190_12.peg or 1158640.3.1926_12.peg.